Path2Models BMID000000142028: Starch and sucrose metabolism
Organism: Escherichia coli O157:H7 (strain TW14359 / EHEC)
33 reactions and 35 genes.
The model assigns no subsystems; reactions are grouped by the KEGG pathway of their KEGG reaction, so a group may be only a fragment of its pathway. Arrows are two-way because the pipeline did not curate directions.

reaction | equation | compartment | EC | gene rule | PMID
MNXR35757_i: alpha-D-Glucose 6-phosphate ketol-isomerase | beta-D-fructofuranose 6-phosphate(2-) <=> alpha-D-glucose 6-phosphate(2-) | intracellular | 5.3.1.9 | ECSP_5101 | -
MNXR34277_i: alpha-D-Glucose 1-phosphate 1,6-phosphomutase | alpha-D-glucose 6-phosphate(2-) <=> alpha-D-glucose 1-phosphate(2-) | intracellular | 5.4.2.10, 5.4.2.2, 5.4.2.5, 5.4.2.6, 5.4.2.8 | ECSP_0736 | -
MNXR37123_i: UTP:alpha-D-glucose-1-phosphate uridylyltransferase | H(+) + diphosphate(3-) + UDP-D-glucose(2-) <=> H(+) + UTP (3-) + alpha-D-glucose 1-phosphate(2-) | intracellular | 2.7.7.9 | ECSP_1628 or ECSP_2796 | -
MNXR39729_i: UDP-glucose glucophosphohydrolase | H2O + UDP-D-glucose(2-) <=> 2 H(+) + UMP(2-) + alpha-D-glucose 1-phosphate(2-) | intracellular | 3.6.1.45, 3.6.1.8, 3.6.1.9 | ECSP_3733 | -
MNXR33815_i: ATP:alpha-D-glucose-1-phosphate adenylyltransferase | H(+) + ATP + alpha-D-glucose 1-phosphate(2-) <=> diphosphate(3-) + ADP-D-glucose | intracellular | 2.7.7.27 | ECSP_4384 | -
MNXR59368_i: ADP-glucose:1,4-alpha-D-glucan 4-alpha-D-glucosyltransferase | linear maltodextrin + ADP <=> ADP-D-glucose + linear maltodextrin | intracellular | 2.4.1.21 | ECSP_4383 | -
MNXR59322_i: 1,4-alpha-D-Glucan:1,4-alpha-D-glucan 6-alpha-D-(1,4-alpha-D-glucano)-transferase | linear maltodextrin <=> starch | intracellular | 2.4.1.18 | ECSP_4386 | -
MNXR14946_i: 1,4-alpha-D-Glucan glucanohydrolase | starch <=> starch + H2O | intracellular | 3.2.1.1 | ECSP_2532 or ECSP_4567 | -
MNXR59323_i: 1,4-alpha-D-Glucan:orthophosphate alpha-D-glucosyltransferase | linear maltodextrin + alpha-D-glucose 1-phosphate(2-) <=> starch + phosphate | intracellular | 2.4.1.1 | ECSP_4367 or ECSP_4382 | -
MNXR61295_i: R09995 | alpha,alpha-trehalose <=> starch | intracellular | - | ECSP_4385 | -
MNXR59801_i: 1,4-alpha-D-Glucan:1,4-alpha-D-glucan 4-alpha-D-glycosyltransferase | maltose <=> D-glucopyranose + linear maltodextrin | intracellular | 2.4.1.25 | ECSP_4366 or ECSP_0467 or ECSP_4933 | -
MNXR55962_i: alpha,alpha-Trehalose-6-phosphate phosphoglucohydrolase | H2O + alpha,alpha-trehalose 6-phosphate(2-) <=> D-glucopyranose + beta-D-glucose 6-phosphate(2-) | intracellular | 3.2.1.122, 3.2.1.93 | ECSP_4733 or ECSP_5340 | -
MNXR6562_i: beta-D-Glucose 1-phosphate 1,6-phosphomutase | beta-D-glucose 1-phosphate(2-) <=> beta-D-glucose 6-phosphate(2-) | intracellular | 5.4.2.6 | ECSP_1842 | -
MNXR59191_i: Maltose-6'-phosphate 6-phosphoglucohydrolase | H2O + maltose 6'-phosphate(2-) <=> D-glucopyranose + beta-D-glucose 6-phosphate(2-) | intracellular | 3.2.1.122 | ECSP_4733 | -
MNXR5123_i: alpha,alpha-trehalose glucohydrolase | alpha,alpha-trehalose + H2O <=> 2 D-glucopyranose | intracellular | 3.2.1.28 | ECSP_4509 | -
MNXR35545_i: D-Glucose-1-phosphate:D-glucose-1-phosphate 6-phosphotransferase | alpha-D-glucose 1,6-bisphosphate(4-) + alpha-D-glucose <=> 2 alpha-D-glucose 1-phosphate(2-) | intracellular | 2.7.1.41 | ECSP_1172 | -
MNXR14890_i: ATP:alpha-D-glucose 6-phosphotransferase | H(+) + alpha-D-glucose 6-phosphate(2-) + ADP <=> ATP + alpha-D-glucose | intracellular | 2.7.1.1, 2.7.1.2 | ECSP_3338 | -
MNXR11052_i: sucrose alpha-glucohydrolase | sucrose + H2O <=> beta-D-fructofuranose + alpha-D-glucose | intracellular | 3.2.1.20, 3.2.1.21, 3.2.1.22, 3.2.1.26, 3.2.1.48 | ECSP_0467 or ECSP_4933 or ECSP_3312 | -
MNXR59493_i: D-Glucoside glucohydrolase | H2O + D-glucoside <=> a primary alcohol + alpha-D-glucose | intracellular | 3.2.1.21 | ECSP_3004 | -
MNXR14508_i: maltose glucohydrolase | maltose + H2O <=> 2 alpha-D-glucose | intracellular | 3.2.1.20 | ECSP_0467 or ECSP_4933 or ECSP_4366 | -
MNXR14892_i: alpha-D-Glucose 6-phosphate phosphohydrolase | H2O + alpha-D-glucose 6-phosphate(2-) <=> phosphate + alpha-D-glucose | intracellular | 3.1.3.9 | ECSP_3338 | -
MNXR35952_i: ATP:D-fructose 6-phosphotransferase | H(+) + ADP + beta-D-fructofuranose 6-phosphate(2-) <=> beta-D-fructofuranose + ATP | intracellular | 2.7.1.1, 2.7.1.4 | ECSP_0457 or ECSP_3311 | -
MNXR57585_i: Sucrose 6-phosphate fructohydrolase | H2O + Sucrose 6-phosphate <=> beta-D-fructofuranose + alpha-D-glucose 6-phosphate(2-) | intracellular | 3.2.1.26, 3.2.1.- | ECSP_3312 | -
MNXR59394_i: UDPglucose:D-glucose-6-phosphate 1-alpha-D-glucosyltransferase | H(+) + UDP + alpha,alpha-trehalose 6-phosphate(2-) <=> alpha-D-glucose 6-phosphate(2-) + UDP-D-glucose(2-) | intracellular | 2.4.1.15 | ECSP_2469 | -
MNXR24865_i: UDP-glucose:NAD+ 6-oxidoreductase | H2O + UDP-D-glucose(2-) + 2 NAD(+) <=> 3 H(+) + 2 NADH(2-) + UDP-alpha-D-glucuronate(3-) | intracellular | 1.1.1.22 | ECSP_2779 | -
MNXR59419_i: UDP-glucose:glycogen 4-alpha-D-glucosyltransferase | UDP + Cellulose <=> UDP-D-glucose(2-) + Cellulose | intracellular | 2.4.1.12 | ECSP_4523 | -
MNXR35780_i: 1,4-beta-D-Glucan glucohydrolase | H2O + Cellulose <=> beta-D-glucose + Cellulose | intracellular | 3.2.1.21 | ECSP_3004 | -
MNXR14507_i: cellobiose glucohydrolase | H2O + cellobiose <=> 2 beta-D-glucose | intracellular | 3.2.1.21 | ECSP_3004 | -
MNXR35779_i: 1,4-(1,3;1,4)-beta-D-Glucan 4-glucanohydrolase | H2O + Cellulose <=> cellobiose + Cellulose | intracellular | 3.2.1.4, 3.2.1.91 | ECSP_4521 | -
MNXR35715_i: Pectin pectylhydrolase | H2O + a pectin <=> methanol + Pectate | intracellular | 3.1.1.11 | ECSP_0825 | -
MNXR5121_i: Trehalose-6-phosphate phosphohydrolase | H2O + alpha,alpha-trehalose 6-phosphate(2-) <=> alpha,alpha-trehalose + phosphate | intracellular | 3.1.3.12 | ECSP_2470 | -
MNXR15148_i: R02780 | 2 H(+) + alpha,alpha-trehalose 6-phosphate(2-) + Protein histidine <=> alpha,alpha-trehalose + Protein N(pi)-phospho-L-histidine | intracellular | 2.7.1.69 | ECSP_3365 or ECSP_5341 | -
MNXR15560_i: Protein-N(pai)-phosphohistidine:sugar N(pai)-phosphotransferase | 2 H(+) + maltose 6'-phosphate(2-) + Protein histidine <=> maltose + Protein N(pi)-phospho-L-histidine | intracellular | 2.7.1.69 | ECSP_2185 or ECSP_3365 | -